Organism: Homo sapiens
Category: Metabolite Pathway / Metabolic

Description:
A triglyceride (TG, triacylglycerol, TAG, or triacylglyceride) is an ester derived from glycerol and three fatty acids. Triglycerides are the main constituents of body fat in humans and other animals, as well as vegetable fat. They are also present in the blood to enable the bidirectional transference of adipose fat and blood glucose from the liver, and are a major component of human skin oils. (Wikipedia) De novo biosynthesis of triglycerides is also known as the phosphatidic acid pathway, and it is mainly associated with the liver and adipose tissue. All membrane-localized enzymes are coloured dark green in the image. First, dihydroxyacetone phosphate (or glycerone phosphate) from glycolysis is used by the cytosolic enzyme glycerol-3-phosphate dehydrogenase [NAD(+)] to synthesize sn-glycerol 3-phosphate. Second, the mitochondrial outer membrane enzyme glycerol-3-phosphate acyltransferase esterifies an acyl-group to the sn-1 position of sn-glycerol 3-phosphate to form 1-acyl-sn-glycerol 3-phosphate (lysophosphatidic acid or LPA). The next three steps are localized to the endoplasmic reticulum membrane. The enzyme 1-acyl-sn-glycerol-3-phosphate acyltransferase converts LPA into phosphatidic acid (1,2-diacyl-sn-glycerol 3-phosphate) by esterifying an acyl-group to the sn-2 position of the glycerol backbone. Next, magnesium-dependent phosphatidate phosphatase catalyzes the conversion of phosphatidic acid into diacylglycerol. Last, the enzyme diacylglycerol O-acyltransferase synthesizes triacylglycerol from diacylglycerol and a fatty acyl-CoA.

Reactions:
1. NADH + Dihydroxyacetone phosphate + Hydrogen Ion => NAD + Glycerol 3-phosphate; enzyme: Glycerol-3-phosphate dehydrogenase [NAD(+)], cytoplasmic (GPD1)
2. Eicosanoyl-CoA + Glycerol 3-phosphate => Coenzyme A + LPA(20:0/0:0); enzyme: Glycerol-3-phosphate acyltransferase 1, mitochondrial (GPAM)
3. Tetracosanoyl-CoA + LPA(20:0/0:0) => Coenzyme A + PA(20:0/24:0); enzyme: 1-acyl-sn-glycerol-3-phosphate acyltransferase alpha (AGPAT1)
4. Water + PA(20:0/24:0) => DG(20:0/24:0/0:0) + Phosphate; enzyme: Phosphatidate phosphatase LPIN1 (LPIN1)
5. DG(20:0/24:0/0:0) + Gondoyl-CoA => Coenzyme A + TG(20:0/24:0/20:1(11Z)); enzyme: Diacylglycerol O-acyltransferase 1 (DGAT1)

Linked pathways:
Glycolysis via Dihydroxyacetone phosphate

Proteins:
Glycerol-3-phosphate acyltransferase 1, mitochondrial (GPAM, Q9HCL2); Glycerol-3-phosphate dehydrogenase [NAD(+)], cytoplasmic (GPD1, P21695); 1-acyl-sn-glycerol-3-phosphate acyltransferase alpha (AGPAT1, Q99943); Diacylglycerol O-acyltransferase 1 (DGAT1, O75907); Phosphatidate phosphatase LPIN1 (LPIN1, Q14693)

Metabolites:
Coenzyme A; DG(20:0/24:0/0:0); Dihydroxyacetone phosphate; Eicosanoyl-CoA; Glycerol 3-phosphate; Gondoyl-CoA; Hydrogen Ion; LPA(20:0/0:0); NAD; NADH; PA(20:0/24:0); Phosphate; TG(20:0/24:0/20:1(11Z)); Tetracosanoyl-CoA; Water

References:
PMID 18238778, PMID 21873652, PMID 16214399, PMID 8944226, PMID 24549054, PMID 7772607, PMID 14702039, PMID 17974005

Pathway: De Novo Triacylglycerol Biosynthesis TG(20:0/24:0/20:1(11Z)) (SMP0019005, PW019880)